Gut microbiome atlas model msp_1057c, a genome-scale metabolic model of Peptoniphilus lacrimalis (metagenomic species pangenome msp_1057c): subsystems with one or two reactions
The model file names no subsystems; reactions are grouped by the subsystem or pathway that their identifiers have in BiGG, VMH, KEGG or MetaCyc, so a group may be only a fragment of its pathway.

- H2O + PPi → 2 Phosphate + 2 H+ in the cytosol. Pyrophosphate phosphohydrolase (EC 3.6.1.1), no gene assigned.
Subsystem: (aminomethyl)phosphonate degradation

- NAD + CoA + Pyruvate → NADH + CO2 + Acetyl-CoA in the cytosol. pyruvate:NAD+ 2-oxidoreductase (CoA-acetylating) (EC 1.2.4.1, 1.8.1.4, 2.3.1.12, 1.2.1.51), no gene assigned.
Subsystem: pyruvate fermentation to acetate and lactate I

- 2 O2- → O2 + H2O2 in the cytosol. Superoxide:superoxide oxidoreductase (EC 1.15.1.1), no gene assigned.
Subsystem: superoxide radicals degradation

- HMG-CoA ⇌ Acetyl-CoA + Acetoacetate in the cytosol. (S)-3-Hydroxy-3-methylglutaryl-CoA acetoacetate-lyase (EC 4.1.3.4), no gene assigned.
- Succinyl-CoA + Acetoacetate ⇌ Succinate + Acetoacetyl-CoA in the cytosol. Succinyl-CoA:3-oxo-acid CoA-transferase (EC 2.8.3.5), no gene assigned.
Subsystem: Synthesis and degradation of ketone bodies

- H2O + 3-phosphoadenylylsulfate → Phosphate + H+ + APS in the cytosol. 3'-Phospho-5'-adenylyl sulfate 3'(2')-phosphohydrolase (EC 3.1.3.7), no gene assigned.
- H2O + O2 + Sulfite → H2O2 + Sulfate + H+ in the cytosol. Sulfite:oxygen oxidoreductase (EC 1.8.3.1), no gene assigned.
Subsystem: Sulfur metabolism

- MTTL + O-Acetyl-L-homoserine → Acetate + L-Methionine + H+ in the cytosol. O-Acetyl-L-homoserine acetate-lyase (adding methanethiol) (EC 2.5.1.49, 4.2.99.10), no gene assigned.
Subsystem: S-methyl-5-thio-alpha-D-ribose 1-phosphate degradation II

- D-Glucose + D-Fructose → Gluconolactone + Sorbitol in the cytosol. D-Glucose:D-fructose oxidoreductase (EC 1.1.99.28), no gene assigned.
Subsystem: sorbitol biosynthesis II

- Phosphoenolpyruvate + Glycerone → Pyruvate + Glycerone-phosphate in the cytosol. Phosphoenolpyruvate:glycerone phosphotransferase (EC 2.7.1.121), no gene assigned.
Subsystem: glycerol degradation V

- D-fructose-6-phosphate + Glyceraldehyde3-phosphate ⇌ D-Xylulose5-phosphate + D-Erythrose4-phosphate in the cytosol. D-Fructose 6-phosphate:D-glyceraldehyde-3-phosphate glycolaldehyde (EC 2.2.1.1), no gene assigned.
- Sedoheptulose 1,7-bisphosphate ⇌ Glycerone-phosphate + D-Erythrose4-phosphate in the cytosol. Sedoheptulose 1,7-bisphosphate D-glyceraldehyde-3-phosphate-lyase (EC 4.1.2.13), no gene assigned.
Subsystem: Carbon fixation in photosynthetic organisms

- UDP-galactose + Undecaprenylphosphate ⇌ UMP + alpha-D-Galactosyl-diphosphoundecaprenol in the cytosol. UDP galactose:undecaprenyl-phosphate galactose phosphotransferase (EC 2.7.8.6), no gene assigned.
Subsystem: succinoglycan biosynthesis

- ATP + Sedoheptulose7-phosphate → ADP + Sedoheptulose 1,7-bisphosphate in the cytosol. ATP:Sedoheptulose 7-phosphate 1-phosphotransferase (EC 2.7.1.11), no gene assigned.
Subsystem: sedoheptulose bisphosphate bypass

- Pyruvate + L-Aspartate4-semialdehyde → 2 H2O + H+ + Dihydrodipicolinate in the cytosol. L-Aspartate-4-semialdehyde hydro-lyase (adding pyruvate and (EC 4.2.1.52), no gene assigned.
Subsystem: L-lysine biosynthesis I

- ATP + CoA + Itaconate ⇌ ADP + Phosphate + Itaconyl-CoA in the cytosol. Itaconate:CoA ligase (ADP-forming) (EC 6.2.1.5), no gene assigned.
- Succinyl-CoA + Itaconate ⇌ Succinate + Itaconyl-CoA in the cytosol. Succinyl-CoA:citramalate CoA-transferase (EC 2.8.3.7), no gene assigned.
Subsystem: C5-Branched dibasic acid metabolism

- ATP + CoA + H+ + 4-Hydroxyphenylacetate → PPi + AMP + 4-Hydroxyphenylacetyl-CoA in the cytosol. 4-Hydroxyphenylacetate:CoA ligase (AMP-forming) (EC 6.2.1.30, 6.2.1.-), no gene assigned.
- NADH + H+ + 3,4-Dihydroxymandelaldehyde → NAD + 3,4-Dihydroxyphenylethyleneglycol in the cytosol. 3,4-Dihydroxyphenylethyleneglycol:NAD+ oxidoreductase (EC 1.1.1.1), no gene assigned.
Subsystem: Tyrosine metabolism

- 2-Oxoglutarate + dTDP-4-amino-4,6-dideoxy-D-glucose → L-Glutamate + dTDP-4-oxo-6-deoxy-D-glucose in the cytosol. dTDP-4-amino-4,6-dideoxy-D-glucose:2-oxoglutarate aminotransferase (EC 2.6.1.33), no gene assigned.
Subsystem: Polyketide sugar unit biosynthesis

- O-Acetyl-L-serine + Selenide ⇌ Acetate + H+ + Selenocysteine in the cytosol. O3-Acetyl-L-serine acetate-lyase (adding hydrogen sulfide) (EC 2.5.1.47), no gene assigned.
Subsystem: superpathway of seleno-compound metabolism

- H2O + 2-Oxepanone → H+ + 6-Hydroxyhexanoate in the cytosol. epsilon-Caprolactone lactonohydrolase (EC 3.1.1.17), no gene assigned.
Subsystem: Caprolactam degradation

- H2O + Leukotriene C4 ⇌ L-Glutamate + LTD4 in the cytosol. (5-Glutamyl)-peptide:amino-acid 5-glutamyltransferase (EC 2.3.2.2), no gene assigned.
Subsystem: arachidonate metabolites biosynthesis

- Muconolactone ⇌ H+ + cis,cis-Muconate in the cytosol. 2,5-Dihydro-5-oxofuran-2-acetate lyase (decyclizing) (EC 5.5.1.1), no gene assigned.
Subsystem: catechol degradation to beta-ketoadipate

- H2O + NADP + 2,4-Diaminopentanoate ⇌ NADPH + NH3 + H+ + 2-Amino-4-oxopentanoate in the cytosol. D-threo-2,4-diaminopentanoate:NADP+ oxidoreductase(phosphorylating) (EC 1.2.1.12, 1.4.1.12), no gene assigned.
Subsystem: D-Arginine and D-ornithine metabolism

- 2-Oxoglutarate + dTDP-4-amino-4,6-dideoxy-D-galactose → L-Glutamate + dTDP-4-oxo-6-deoxy-D-glucose in the cytosol. dTDP-4-amino-4,6-dideoxy-D-galactose:2-oxoglutarate aminotransferase (EC 2.6.1.59, 2.6.1.33), no gene assigned.
- UDP-N-acetylglucosamine + Undecaprenylphosphate ⇌ UMP + Undecaprenyl diphospho N-acetyl-glucosamine in the cytosol. UDP-N-acetylglucosamine:undecaprenylphosphate N-acetylglucosamine -1-phosphate transferase (EC 2.7.8.33), no gene assigned.
Subsystem: enterobacterial common antigen biosynthesis

- UDP-2,3-bis(3-hydroxytetradecanoyl)glucosamine + Lipid X ⇌ UDP + Lipid A disaccharide in the cytosol. UDP-2,3-bis(3-hydroxytetradecanoyl)-beta-D-glucosamine:2,3-bis-(3- (EC 2.4.1.182), no gene assigned.
Subsystem: Lipopolysaccharide biosynthesis

- H2O + 3-Ketolactose → beta-D-Glucose + 3-Keto-beta-D-galactose in the cytosol. 3-Ketolactose galactohydrolase (EC 3.2.1.23), no gene assigned.
Subsystem: lactose degradation II

- H2O + beta-D-Glucosyl-2-coumarinate → D-Glucose + 2-Coumarinate in the cytosol. beta-D-Glucosyl-2-coumarinate glucohydrolase (EC 3.2.1.21), no gene assigned.
- S-Adenosyl-L-methionine + 5-Hydroxyferuloyl-CoA ⇌ S-Adenosyl-homocysteine + H+ + Sinapoyl-CoA in the cytosol. S-adenosyl-L-methionine:caffeoyl-CoA 3-O-methyltransferase (EC 2.1.1.104), no gene assigned.
Subsystem: Phenylpropanoid biosynthesis

- 4-Methylmuconolactone ⇌ H+ + 3-Methyl-cis,cis-muconate in the cytosol. 4-Methylmuconolactone lyase (decyclizing) (EC 5.5.1.1), no gene assigned.
Subsystem: Toluene degradation

- H+ + 3-Chloro-cis,cis-muconate ⇌ CO2 + Cl- + Protoanemonin in the cytosol. rxn03691 (EC 5.5.1.1), no gene assigned.
Subsystem: Chlorocyclohexane and chlorobenzene degradation

- UDP-N-acetyl-D-mannosamine + Undecaprenyl diphospho N-acetyl-glucosamine ⇌ UDP + N-Acetyl-beta-D-mannosaminyl-1,4-N-acetyl-D- glucosaminyldiphosphoundecaprenol in the cytosol. UDP-N-acetyl-D-mannosamine:N-acetyl-beta-D- (EC 2.4.1.187), no gene assigned.
Subsystem: poly(ribitol phosphate) wall teichoic acid biosynthesis I (B. subtilis)

- NADPH + H+ + Acetoacetyl-CoA → NADP + 3-Hydroxybutanoyl-CoA in the cytosol. (S)-3-Hydroxybutanoyl-CoA:NADP+ oxidoreductase (EC 1.1.1.157), no gene assigned.
Subsystem: acetyl-CoA fermentation to butanoate II

- H2O + Crotonyl-CoA ⇌ 3-Hydroxybutanoyl-CoA in the cytosol. rxn03874 (EC 4.2.1.17), no gene assigned.
Subsystem: unsaturated, even numbered fatty acid beta-oxidation

- NADPH + FMN + H+ → NADP + FMNH2 in the cytosol. FMNH2:NADP+ oxidoreductase (EC 1.5.1.29), no gene assigned.
Subsystem: Butirosin and neomycin biosynthesis

- H2O + 2-Hydroxy-5-methyl-cis,cis-muconic semialdehyde → Formate + H+ + 2-Hydroxy-cis-hex-2,4-dienoate in the cytosol. 2-Hydroxy-5-methyl-cis,cis-muconic-semialdehyde formylhydrolase (EC 3.7.1.9), no gene assigned.
Subsystem: Xylene degradation

- ribose-5-phosphate + Aminofructose 6-phosphate → Sedoheptulose7-phosphate + Iminoerythrose 4-phosphate in the cytosol. sedoheptulose-7-phosphate:D-glyceraldehyde-3-phosphate (EC 2.2.1.1), no gene assigned.
Subsystem: Biosynthesis of ansamycins

- Acetate + Quinol → H2O + 4-Hydroxyphenylacetate in the cytosol. aryl-ester hydrolase (EC 3.1.1.2), no gene assigned.
Subsystem: Bisphenol degradation

- NADH + H+ + 1-Naphthaldehyde → NAD + 1-Naphthalenemethanol in the cytosol. alcohol:NAD+ oxidoreductase (EC 1.1.1.1), no gene assigned.
- NADH + H+ + 2-Naphthaldehyde → NAD + (2-Naphthyl)methanol in the cytosol. alcohol:NAD+ oxidoreductase (EC 1.1.1.1), no gene assigned.
Subsystem: Naphthalene degradation

- S-Adenosyl-homocysteine + H+ + Precorrin 2 → S-Adenosyl-L-methionine + Precorrin 1 in the cytosol. S-adenosyl-L-methionine:precorrin-1 C-methyltransferase (EC 2.1.1.107), no gene assigned.
- S-Adenosyl-homocysteine + H+ + Precorrin 1 → S-Adenosyl-L-methionine + UroporphyrinogenIII in the cytosol. S-adenosyl-L-methionine:uroporphyrinogen-III C-methyltransferase (EC 2.1.1.107), no gene assigned.
Subsystem: adenosylcobalamin biosynthesis II (aerobic)

- S-Adenosyl-L-methionine + Sarcosine → S-Adenosyl-homocysteine + H+ + Dimethylglycine in the cytosol. S-adenosyl-L-methionine:sarcosine N-methyltransferase (EC 2.1.1.156, 2.1.1.157), no gene assigned.
- S-Adenosyl-homocysteine + H+ + BET → S-Adenosyl-L-methionine + Dimethylglycine in the cytosol. S-adenosyl-L-methionine:N,N-dimethylglycine N-methyltransferase (EC 2.1.1.157), no gene assigned.
Subsystem: glycine betaine biosynthesis IV (from glycine)

- Acyl-CoA + 1-Alkyl-sn-glycero-3-phosphate → CoA + 2-Acyl-1-alkyl-sn-glycero-3-phosphate in the cytosol. Acetyl-CoA:1-alkyl-sn-glycero-3-phosphate 2-O-acetyltransferase (EC 2.3.1.51), no gene assigned.
- H2O + H+ + Plasmenylethanolamine → Phosphoethanolamine + 1-Alkenyl-2-acylglycerol in the cytosol. Plasmenylethanolamine ethanolamine phosphohydrolase (EC 3.1.4.3), no gene assigned.
Subsystem: Ether lipid metabolism

- H2O + GM2 → N-Acetyl-D-chondrosamine + GM3 in the cytosol. N-Acetyl-D-galactosaminyl-(N-acetylneuraminyl)-D-galactosyl-D- (EC 3.2.1.52), no gene assigned.
Subsystem: Glycosphingolipid biosynthesis - ganglio series

- S-Adenosyl-L-methionine + Methylarsonite ⇌ S-Adenosyl-homocysteine + 2 H+ + Cacodylate in the cytosol. S-adenosyl-L-methionine:methylarsonite As-methyltransferase (EC 2.1.1.137), no gene assigned.
Subsystem: arsenate detoxification I (glutaredoxin)

- H2O + Penam → H+ + Penicilloic acid in the cytosol. Penicillin hydrolase (EC 3.5.2.6), no gene assigned.
Subsystem: Penicillin and cephalosporin biosynthesis

- 2 ATP + NH3 + H2CO3 → 2 ADP + Phosphate + H+ + Carbamoylphosphate in the cytosol. rxn07456 (EC 6.3.5.5), no gene assigned.
Subsystem: UREA CYCLE

- H2O + Ala-Ala ⇌ 2 D-Alanine in the cytosol. D-Ala-D-Ala dipeptidase (EC 3.4.13.22, 3.4.17.14), no gene assigned.
Subsystem: vancomycin resistance I

- H2O + L-Galactose 1-phosphate → Phosphate + H+ + L-Galactose in the cytosol. rxn07489 (EC 3.1.3.-), no gene assigned.
Subsystem: Ascorbate and aldarate metabolism

- NADPH + H+ + 3-Oxostearoyl-CoA → NADP + 3-Hydroxystearoyl-CoA in the cytosol. rxn07573 (EC 1.1.1.-), no gene assigned.
Subsystem: Biosynthesis of unsaturated fatty acids

- H2O + (2E)-5-Methylhexa-2,4-dienoyl-CoA → 3-Hydroxy-5-methylhex-4-enoyl-CoA in the cytosol. 3-hydroxy-5-methylhex-4-enoyl-CoA hydro-lyase (EC 4.2.1.17), no gene assigned.
Subsystem: Geraniol degradation

- H+ + 3-Fluoro-cis,cis-muconate ⇌ 4-Fluoromuconolactone in the cytosol. 4-fluoromuconolactone lyase (decyclizing) (EC 5.5.1.1), no gene assigned.
Subsystem: Fluorobenzoate degradation

- NAD + CoA + 2-Oxoglutarate → NADH + CO2 + Succinyl-CoA in the cytosol. 2-Oxogluterate dehydrogenase (EC 1.2.4.2, 1.8.1.4, 2.3.1.61), no gene assigned.
Subsystem: superpathway of cytosolic glycolysis (plants), pyruvate dehydrogenase and TCA cycle

- NADH + H+ + (2E)-Hexadecenoyl-[acp] → NAD + Palmitoyl-ACP in the cytosol. enoyl-[acyl-carrier-protein] reductase (NADH) (n-C16:0) (EC 1.3.1.9), no gene assigned.
- H2O + Palmitoyl-ACP → H+ + Palmitate + ACP in the cytosol. fatty-acyl-ACP hydrolase (EC 3.1.2.14), no gene assigned.
Subsystem: superpathway of fatty acid biosynthesis II (plant)

- NADPH + H+ + 2-Aceto-2-hydroxybutanoate → NADP + 2,3-Dihydroxy-3-methylvalerate in the cytosol. ketol-acid reductoisomerase (2-Acetolactate) (EC 1.1.1.86), no gene assigned.
Subsystem: superpathway of branched chain amino acid biosynthesis

- Acetyl-CoA + Spermidine → CoA + H+ + N1-Acetylspermidine in the cytosol. Spermidine acetyltransferase (EC 2.3.1.57), no gene assigned.
Subsystem: spermine and spermidine degradation I

- Glycerol-3-phosphate + strcoa → CoA + 1-octadecanoyl-sn-glycerol 3-phosphate in the cytosol. stearoyl-glycerol-3-phosphate O-acyltransferase (EC 2.3.1.15), no gene assigned.
Subsystem: superpathway of phospholipid biosynthesis I (bacteria)

- H2O + Luteolin 7-O-[beta-D-glucuronosyl-(1->2)-beta-D-glucuronide]-4'-O-beta-D- glucuronide → Glucuronate + Luteolin 7-O-beta-D-diglucuronide in the cytosol. beta-D-glucuronoside glucuronosohydrolase (EC 3.2.1.31), no gene assigned.
Subsystem: Flavone and flavonol biosynthesis

- Leukotriene C4 + Amino acid ⇌ LTD4 + 5-L-Glutamyl amino acid in the cytosol. (5-Glutamyl)-peptide:amino-acid 5-glutamyltransferase (EC 2.3.2.2), no gene assigned.
Subsystem: Arachidonic acid metabolism

- NADPH + H+ + 1,5-Anhydro-D-fructose → NADP + 1,5-Anhydro-D-mannitol in the cytosol. 1,5-anhydro-D-mannitol:NADP+ oxidoreductase (EC 1.1.1.292), no gene assigned.
Subsystem: 1,5-anhydrofructose degradation

- Acetyl-CoA + Demethylphosphinothricin ⇌ CoA + N-Adpt in the cytosol. acetyl-CoA:demethylphosphinothricin N-acetyltransferase (EC 2.3.1.-, 2.3.1.183), no gene assigned.
Subsystem: Phosphonate and phosphinate metabolism

- NAD + trans-3-Chloro-2-propene-1-ol ⇌ NADH + H+ + 3-Chloroallyl aldehyde in the cytosol. trans-3-Chloro-2-propene-1-ol:NAD+ oxidoreductase (EC 1.1.1.1), no gene assigned.
- NAD + cis-3-Chloro-2-propene-1-ol ⇌ NADH + H+ + cis-3-Chloroallyl aldehyde in the cytosol. cis-3-Chloro-2-propene-1-ol:NAD+ oxidoreductase (EC 1.1.1.1), no gene assigned.
Subsystem: Chloroalkane and chloroalkene degradation

- ADP [cytosol] + Phosphate [cytosol] + 4 H+ [extracellularC] → H2O [cytosol] + ATP [cytosol] + 3 H+ [cytosol]. ATP synthase (four protons for one ATP) (periplasm) (EC 3.6.3.14, 7.1.2.2), no gene assigned.
Subsystem: ATP biosynthesis

- ADP + Phosphate + Isovaleryl-CoA → ATP + CoA + Isovaleric acid in the cytosol. 4-Methyl-2-oxopentanoate:NAD+ oxidoreductase (EC 1.2.1.25), no gene assigned.
Subsystem: L-leucine degradation I